Prevotella_pallens_ATCC_700821 (opencobra/cobratoolbox), a genome-scale metabolic model of Prevotella pallens ATCC 700821: subsystems with one or two reactions

Ascorbate and aldarate metabolism
1. 2-Dehydro-3-deoxy-L-arabinonate hydro-lyase (2DDPENTHL)
   2-Dehydro-3-deoxy-L-pentonate -> H2O + 2,5-Dioxopentanoate  (cytosol)
   Genes: g.28900.CDS.1191
2. galactarate dehydratase (GALCTD), EC 4.2.1.42
   D-Galactarate -> H2O + 5-Dehydro-4-deoxy-D-glucarate  (cytosol)
   Genes: g.28900.CDS.662 or g.28900.CDS.1682 or g.28900.CDS.2108

Tyrosine metabolism
1. 3,4-Dihydroxyphenylethyleneglycol:NAD+ oxidoreductase (34DHOXPEGOX), EC 1.1.1.1
   H+ + NADH + 3,4-Dihydroxymandelaldehyde <-> NAD+ + 3,4-Dihydroxyphenylethyleneglycol  (cytosol)
   Genes: g.28900.CDS.2006

Aminobenzoate degradation
1. 4 hydroxybenzoate carboxy lyase phenol forming (4HBZCL)
   H+ + 4-hydroxybenzoate <-> CO2 + Phenol  (cytosol)
   Genes: g.28900.CDS.843
2. 4-Nitrophenyl phosphate phosphohydrolase (4NTPPH2)
   H2O + 4-nitrophenyl phosphate(2-) -> H+ + phosphate + 4-Hydroxynitrobenzene, p-Nitrophenol  (cytosol)
   Genes: g.28900.CDS.2012

beta-Alanine metabolism
1. Aminobutyraldehyde dehydrogenase (ABUTD), EC 1.2.1.-, 1.2.1.19, 1.2.1.3
   H2O + NAD+ + 4-Aminobutanal -> 2 H+ + NADH + 4-Aminobutanoate  (cytosol)
   Genes: g.28900.CDS.631
2. aspartate 1-decarboxylase (ASP1DC), EC 4.1.1.11, 4.1.1.15
   H+ + L-aspartate(1-) -> CO2 + beta-alanine  (cytosol)
   Genes: 997353.4.peg.2133

Glutathione metabolism
1. alanyl aminopeptidase (cys-gly) (AMPTASECG), EC 3.4.11.1, 3.4.11.2, 3.4.11.23
   H2O + L-cysteinylglycine -> Glycine + L-cysteine  (cytosol)
   Genes: g.28900.CDS.2578 or (g.28900.CDS.410 or g.28900.CDS.2358)
2. glutathione disulfide reductase (GTHRD)
   NADP+ + 2 Reduced glutathione <-> H+ + NADPH + Oxidized glutathione  (cytosol)
   Genes: unknown gene

Biotin metabolism
1. 8-amino-7-oxononanoate synthase (AOXSr), EC 2.3.1.47
   H+ + L-alanine + Pimeloyl-CoA <-> CoA + CO2 + 8-Amino-7-oxononanoate  (cytosol)
   Genes: g.28900.CDS.1106

Butanoate metabolism
1. Butyrate kinase, reversible (BUTKr), EC 2.7.2.7
   ATP + butyrate <-> ADP + Butanoyl phosphate  (cytosol)
   Genes: g.28900.CDS.2226

Benzoate degradation
1. 4-carboxymuconolactone decarboxylase (CMLDC), EC 4.1.1.44
   H+ + 2-Carboxy-2,5-dihydro-5-oxofuran-2-acetate -> CO2 + 5-Oxo-4,5-dihydrofuran-2-acetate  (cytosol)
   Genes: g.28900.CDS.2597

Urea cycle
1. L-glutamate 5-semialdehyde dehydratase (spontaneous) (G5SADs)
   L-Glutamate 5-semialdehyde -> H2O + H+ + 1-Pyrroline-5-carboxylate  (cytosol)
   Genes: unknown gene
2. 2-Oxoglutaramate amidohydrolase Glutamate metabolism EC:3.5.1.3 (r0085), EC 3.5.1.111
   H2O + 2-oxoglutaramate -> Ammonium + 2-Oxoglutarate  (cytosol)
   Genes: g.28900.CDS.1175

tRNA Charging
1. Glutamyl-tRNA synthetase (GLUTRS), EC 6.1.1, 6.1.1.17, 6.1.1.24
   L-glutamate(1-) + ATP + tRNA (Glu) -> AMP + Diphosphate + L-Glutamyl-tRNA(Glu)  (cytosol)
   Genes: g.28900.CDS.1604

Tetrahydrobiopterin metabolism
1. GTP cyclohydrolase I (GTPCI), EC 3.5.4.16
   H2O + GTP -> H+ + 7,8-dihydroneopterin 3'-triphosphate(4-) + Formate  (cytosol)
   Genes: 997353.4.peg.1524

Miscellaneous
1. carboxylic acid dissociation (H2CO3D)
   H2O + CO2 <-> H+ + Bicarbonate  (cytosol)
2. inorganic triphosphatase (PPA2), EC 3.6.1.25
   H2O + triphosphate(5-) -> H+ + phosphate + Diphosphate  (cytosol)

Squalene and cholesterol synthesis
1. mevalonate kinase (atp) cytosol (MEVK1c)
   ATP + (R)-mevalonate -> H+ + ADP + (R)-5-phosphonatomevalonate(3-)  (cytosol)
   Genes: g.28900.CDS.188

Inositol phosphate metabolism
1. Myo-inositol-1-phosphate isomerase (MI1PI)
   1D-myo-inositol 1-phosphate(2-) <-> D-Glucose 6-phosphate  (cytosol)
   Genes: g.28900.CDS.1983

Oxidative phosphorylation
1. inorganic diphosphatase (PPA), EC 3.6.1.1
   H2O + Diphosphate -> H+ + 2 phosphate  (cytosol)

Heme synthesis
1. protoporphyrin hydrolase (PPPH)
   3 O2 + 2 Protoporphyrinogen IX -> 6 H2O + 2 Protoporphyrin  (cytosol)
   Genes: g.28900.CDS.332

Others
1. NADPH protein-disulfide oxidoreductase (PRODTHLOX)
   NADP+ + Protein dithiol <-> H+ + NADPH + Protein disulfide  (cytosol)
   Genes: g.28900.CDS.14
2. Peptide-methionine thioredoxin-disulfide S-oxidoreductase (TRDOXOX)
   H2O + Oxidized thioredoxin + Peptide-L-methionine <-> Reduced thioredoxin + Peptide-L-methionine (R)-S-oxide  (cytosol)
   Genes: g.28900.CDS.2277

Plant polysaccharide degradation
1. raffinose hydrolyzing enzyme (RAFH), EC 3.2.1.26
   H2O + Raffinose -> D-Fructose + Melibiose  (cytosol)
   Genes: g.28900.CDS.458
2. sucrose hydrolyzing enzyme (SUCR), EC 2.4.1.10, 2.4.1.4, 2.4.1.9
   H2O + Sucrose -> D-glucose + D-Fructose  (cytosol)
   Genes: g.28900.CDS.1677

Vitamin A metabolism
1. retinol dehydrogenase (all-trans) (RDH1), EC 1.1.1.1, 1.1.1.105
   NAD+ + All-trans-Retinol <-> H+ + NADH + All-trans-Retinal  (cytosol)
   Genes: g.28900.CDS.2006

ROS detoxification
1. hydrogen peroxide reductase (thioredoxin) (THIORDXi), EC 1.11.1.15, 1.11.1.16
   Hydrogen peroxide + Reduced thioredoxin -> 2 H2O + Oxidized thioredoxin  (cytosol)
   Genes: g.28900.CDS.1664 or g.28900.CDS.586

Sulfur metabolism
1. Thioredoxin reductase (EC 1.8.1.9) (TRDRr)
   H+ + NADPH + Oxidized thioredoxin <-> NADP+ + Reduced thioredoxin  (cytosol)
   Genes: g.28900.CDS.2251

Unassigned
1. ATP:(R)-glycerate 3-phosphotransferase Glycine, serine and threonine metabolism EC:2.7.1.31 (r0339)
   ATP + D-glycerate -> H+ + ADP + 3-Phospho-D-glycerate  (cytosol)
   Genes: g.28900.CDS.290 or g.28900.CDS.298

Bile acid synthesis
1. alcohol dehydrogenase Bile acid biosynthesis EC:1.1.1.1 (r0739)
   NAD+ + 5beta-cholestane-3alpha,7alpha,26-triol <-> H+ + NADH + 3alpha,7alpha-dihydroxy-5beta-cholestan-26-al  (cytosol)
   Genes: g.28900.CDS.2006